378_genome (pavan-kumar-s/community_modelling): trehalose degradation I (low osmolarity)
Organism: an organism or community that the file does not name
5 reactions and 2 genes.

1. alpha,alpha-Trehalose-6-phosphate phosphoglucohydrolase, EC 3.2.1.93
   H2O + Trehalose 6-phosphate => D-Glucose + D-glucose-6-phosphate  (cytosol)
   Genes: NODE_1_666876_665230
   KEGG R00837, R06113; MetaNetX MNXR104925

2. ATP:D-glucose 6-phosphotransferase, EC 2.7.1.1, 2.7.1.2
   D-Glucose + ATP => H+ + ADP + D-glucose-6-phosphate  (cytosol)
   Genes: NODE_1_1059896_1061095
   KEGG R00299; MetaNetX MNXR100612

3. R06113, EC 3.2.1.93
   H2O + Trehalose 6-phosphate => beta-D-Glucose + beta-D-Glucose 6-phosphate  (cytosol)
   Genes: NODE_1_666876_665230

4. ATP:beta-D-glucose 6-phosphotransferase, EC 2.7.1.1, 2.7.1.2
   beta-D-Glucose + ATP => H+ + ADP + beta-D-Glucose 6-phosphate  (cytosol)
   Genes: NODE_1_1059896_1061095
   KEGG R01600; MetaNetX MNXR107081

5. ATP:alpha-D-glucose 6-phosphotransferase, EC 2.7.1.1, 2.7.1.2
   ATP + ALPHA-D-GLUCOSE => H+ + ADP + 6-O-phosphonato-alpha-D-glucopyranose  (cytosol)
   Genes: NODE_1_1059896_1061095